Peptidoglycan biosynthesis in an organism or community that the file does not name
Subsystem of bg11-EX_photon_e:478.046-control_6h_30Context_Model (extrevaro/e-merlin), a genome-scale metabolic model of an organism or community that the file does not name. It holds 3 reactions and 4 genes.
The model file names no subsystems; reactions are grouped by the subsystem or pathway that their identifiers have in BiGG, VMH, KEGG or MetaCyc, so a group may be only a fragment of its pathway.

1. UDP-N-acetylmuramoyl-L-alanyl-D-glutamyl-L-lysyl-D-alanyl-D-alanine synthetase (gamma-glutamate) (UGLDDS2_1)
   ATP C10H12N5O13P3 + D-Alanyl-D-alanine + Reduced ferredoxin + UDP-N-acetylmuramoyl-L-alanyl-gamma-D-glutamyl-L-lysine -> ADP C10H12N5O10P2 + Phosphate + Oxidized ferredoxin + UDP-N-acetylmuramoyl-L-alanyl-gamma-D-glutamyl-L-lysyl-D-alanyl-D-alanine  (cytosol)
   Genes: SGL_RS10140

2. Peptidoglycan subunit synthesis Synechocystis sp. PCC6803 (PPTGS_Syn)
   Undecaprenyl-diphospho-N-acetylmuramoyl-(N-acetylglucosamine)-L-ala-D-glu-meso-2,6-diaminopimeloyl-D-ala-D-ala -> H+ + Peptidoglycan subunit of Synechocystis sp. PCC8603 + Undecaprenyl diphosphate  (cytosol)
   Genes: SGL_RS04790 or SGL_RS05320

3. Flypase (PPTGF_Syn)
   Peptidoglycan subunit of Synechocystis sp. PCC8603 [cytosol] -> Peptidoglycan subunit of Synechocystis sp. PCC8603 [periplasm]
   Genes: SGL_RS14090